One subsystem of Database (ssbio/AraRoot), a genome-scale metabolic model of Arabidopsis thaliana: 5 reactions and 3 genes.
The model file names no subsystems; reactions are grouped by the subsystem or pathway that their identifiers have in BiGG, VMH, KEGG or MetaCyc, so a group may be only a fragment of its pathway.

- Geranylgeranyl diphosphate => ent-Copalyl diphosphate in the cytosol. ent-Copalyl-diphosphate lyase, encoded by GA1 [AT4G02780].
- Kaur-16-en-18-oic acid + H2O + NADP+ => NADPH + Oxygen + Kaur-16-en-18-al in the cytosol. ent-Kaur-16-ene,NADPH:oxygen oxidoreductase (hydroxylating), encoded by GA3 [AT5G25900].
- Kaur-16-en-18-al + 2 H2O + NADP+ => NADPH + Oxygen + H+ + Kaur-16-en-18-ol in the cytosol. ent-Kaur-16-ene,NADPH:oxygen oxidoreductase (hydroxylating), encoded by GA3 [AT5G25900].
- Kaur-16-en-18-ol + H2O + NADP+ => NADPH + Oxygen + H+ + ent-Kaurene in the cytosol. ent-kaur-16-ene,NADPH:oxygen oxidoreductase (hydroxylating), encoded by GA3 [AT5G25900].
- ent-Kaurene + Diphosphate => ent-Copalyl diphosphate in the cytosol. ent-Copalyl-diphosphate diphosphate-lyase, encoded by GA2 [AT1G79460].

Genes: GA1, GA2, GA3

Subsystem: Diterpenoid biosynthesis